AGORA2 Enterococcus faecium TX0133B: Citric acid cycle
Organism: Enterococcus faecium TX0133B
6 reactions and 8 genes.

reaction | equation | compartment | EC | gene rule | PMID
Malate Dehydrogenase | L-malate + NAD+ <=> H+ + NADH + Oxaloacetate | cytosol | 1.1.1.299, 1.1.1.37 | 749524.3.1469_38.peg or 749524.3.742_38.peg | -
ITP oxaloacetate carboxy lyase adding ITP phosphoenolpyruvate forming, irreversible | ITP(3-) + Oxaloacetate => CO2 + IDP(3-) + Phosphoenolpyruvate | cytosol | - | HMPREF9526_RS12550 or coaC | -
phosphoenolpyruvate carboxykinase | ATP + Oxaloacetate => ADP + CO2 + Phosphoenolpyruvate | cytosol | 4.1.1.49 | 749524.3.713_20.peg | -
malic enzyme (NAD) | L-malate + NAD+ => CO2 + NADH + Pyruvate | cytosol | 1.1.1.38 | HMPREF9526_RS14440 or WP_002296476.1 | -
fumarate reductase | Fumarate + Ubiquinol-8 => Ubiquinone-8 + Succinate | cytosol | 1.3.99.1 | - | -
succinate dehydrogenase | FAD + Succinate <=> FADH2 + Fumarate | cytosol | 1.3.5.2 | HMPREF9526_RS12530 | -

Genes: 749524.3.1469_38.peg, 749524.3.742_38.peg, HMPREF9526_RS14440, WP_002296476.1, HMPREF9526_RS12550, coaC, 749524.3.713_20.peg, HMPREF9526_RS12530